Carbon metabolism - Nocardioidaceae bacterium TYQ2
KEGG pathway nbt01200
Organism: Nocardioidaceae bacterium TYQ2 (Prokaryotes > Bacteria > Actinomycetota > unclassified Nocardioidaceae)
The steps and any description are KEGG's general ones. This genome's genes are matched to them by orthology.
Class: Pathway map

[Pentose phosphate pathway (Pentose phosphate cycle) (module M00004, complete in this genome)]
Step 1: beta-D-Glucose 6-phosphate => D-Glucono-1,5-lactone 6-phosphate. beta-D-Glucose 6-phosphate + NADP+ <=> D-Glucono-1,5-lactone 6-phosphate + NADPH + H+ (R02736, EC 1.1.1.363, 1.1.1.49). Catalysed by glucose-6-phosphate 1-dehydrogenase: zwf (KLP28_05005), zwf (KLP28_06565). Alternatively: beta-D-Glucose 6-phosphate + NAD+ <=> D-Glucono-1,5-lactone 6-phosphate + NADH + H+ (R10907, EC 1.1.1.363). Catalysed by glucose-6-phosphate 1-dehydrogenase: zwf.
Step 2: D-Glucono-1,5-lactone 6-phosphate => 6-Phospho-D-gluconate. D-Glucono-1,5-lactone 6-phosphate + H2O <=> 6-Phospho-D-gluconate (R02035, EC 3.1.1.31). Catalysed by 6-phosphogluconolactonase: pgl (KLP28_15750).
Step 3: 6-Phospho-D-gluconate => D-Ribulose 5-phosphate. 6-Phospho-D-gluconate + NADP+ <=> D-Ribulose 5-phosphate + CO2 + NADPH + H+ (R01528, EC 1.1.1.44). Catalysed by 6-phosphogluconate dehydrogenase: gndA (KLP28_04665), gnd (KLP28_06745). Alternatively: 6-Phospho-D-gluconate + NAD+ <=> D-Ribulose 5-phosphate + CO2 + NADH + H+ (R10221, EC 1.1.1.343). Catalysed by 6-phosphogluconate dehydrogenase: gndA, gnd.
Step 4: D-Ribulose 5-phosphate <=> D-Xylulose 5-phosphate (R01529, EC 5.1.3.1). Catalysed by ribulose-phosphate 3-epimerase: rpe (KLP28_00025).
Step 5: From the product of step 3: D-Ribulose 5-phosphate <=> D-Ribose 5-phosphate. D-Ribose 5-phosphate <=> D-Ribulose 5-phosphate (R01056, EC 5.3.1.6). Catalysed by ribose 5-phosphate isomerase B: KLP28_03915.
Step 6: D-Ribose 5-phosphate + D-Xylulose 5-phosphate <=> Sedoheptulose 7-phosphate + D-Glyceraldehyde 3-phosphate. Sedoheptulose 7-phosphate + D-Glyceraldehyde 3-phosphate <=> D-Ribose 5-phosphate + D-Xylulose 5-phosphate (R01641, EC 2.2.1.1). Catalysed by transketolase: KLP28_15765.
Step 7: Sedoheptulose 7-phosphate + D-Glyceraldehyde 3-phosphate <=> D-Erythrose 4-phosphate + D-Fructose 6-phosphate (R08575, EC 2.2.1.2). Catalysed by transaldolase: tal (KLP28_15760).
Step 8: D-Erythrose 4-phosphate + D-Xylulose 5-phosphate <=> D-Fructose 6-phosphate + D-Glyceraldehyde 3-phosphate. D-Fructose 6-phosphate + D-Glyceraldehyde 3-phosphate <=> D-Erythrose 4-phosphate + D-Xylulose 5-phosphate (R01067, EC 2.2.1.1). Catalysed by transketolase: KLP28_15765.
Step 9: D-Fructose 6-phosphate <=> alpha-D-Glucose 6-phosphate. alpha-D-Glucose 6-phosphate <=> D-Fructose 6-phosphate (R13199, EC 5.3.1.9). Catalysed by glucose-6-phosphate isomerase: KLP28_15755.
Step 10: alpha-D-Glucose 6-phosphate <=> beta-D-Glucose 6-phosphate (R02739, EC 5.3.1.9). Catalysed by glucose-6-phosphate isomerase: KLP28_15755.

[Glycolysis (Embden-Meyerhof pathway), glucose => pyruvate (module M00001, complete in this genome)]
Step 1: alpha-D-Glucose => alpha-D-Glucose 6-phosphate. ATP + alpha-D-Glucose <=> ADP + alpha-D-Glucose 6-phosphate (R01786, EC 2.7.1.2). Catalysed by glucokinase: KLP28_02430, KLP28_02445.
Step 2: alpha-D-Glucose 6-phosphate <=> D-Fructose 6-phosphate. Reaction R13199 (KLP28_15755), as in step 9 of module M00004.
Step 3: D-Fructose 6-phosphate => D-Fructose 1,6-bisphosphate. ATP + D-Fructose 6-phosphate <=> ADP + D-Fructose 1,6-bisphosphate (R00756, EC 2.7.1.11). Catalysed by ATP-dependent phosphofructokinase / diphosphate-dependent phosphofructokinase: KLP28_16380.
Step 4: D-Fructose 1,6-bisphosphate <=> Glycerone phosphate + D-Glyceraldehyde 3-phosphate (R01068, EC 4.1.2.13). Catalysed by fructose-bisphosphate aldolase, class II: fbaA (KLP28_05525).
Step 5: Glycerone phosphate <=> D-Glyceraldehyde 3-phosphate. D-Glyceraldehyde 3-phosphate <=> Glycerone phosphate (R01015, EC 5.3.1.1). Catalysed by triosephosphate isomerase (TIM): tpiA (KLP28_15735).
Step 6: D-Glyceraldehyde 3-phosphate <=> 3-Phospho-D-glyceroyl phosphate. D-Glyceraldehyde 3-phosphate + Orthophosphate + NAD+ <=> 3-Phospho-D-glyceroyl phosphate + NADH + H+ (R01061, EC 1.2.1.12). Catalysed by glyceraldehyde 3-phosphate dehydrogenase (phosphorylating): gap (KLP28_15725).
Step 7: 3-Phospho-D-glyceroyl phosphate <=> 3-Phospho-D-glycerate. ATP + 3-Phospho-D-glycerate <=> ADP + 3-Phospho-D-glyceroyl phosphate (R01512, EC 2.7.2.3). Catalysed by phosphoglycerate kinase: KLP28_15730.
Step 8: 3-Phospho-D-glycerate <=> 2-Phospho-D-glycerate. 2-Phospho-D-glycerate <=> 3-Phospho-D-glycerate (R01518, EC 5.4.2.11). Catalysed by 2,3-bisphosphoglycerate-dependent phosphoglycerate mutase: KLP28_09745.
Step 9: 2-Phospho-D-glycerate <=> Phosphoenolpyruvate. 2-Phospho-D-glycerate <=> Phosphoenolpyruvate + H2O (R00658, EC 4.2.1.11). Catalysed by enolase 1/2/3: eno (KLP28_11600).
Step 10: Phosphoenolpyruvate => Pyruvate. ATP + Pyruvate <=> ADP + Phosphoenolpyruvate (R00200, EC 2.7.1.40). Catalysed by pyruvate kinase: pyk (KLP28_01915).

[Citrate cycle (TCA cycle, Krebs cycle) (module M00009, complete in this genome)]
Step 1: Acetyl-CoA + Oxaloacetate <=> Citrate. Citrate + CoA <=> Acetyl-CoA + H2O + Oxaloacetate (R00351, EC 2.3.3.1). Catalysed by citrate synthase: KLP28_05025, KLP28_07265, KLP28_10970.
Step 2: Citrate => Isocitrate. Citrate <=> cis-Aconitate + H2O (R01325, EC 4.2.1.3). Catalysed by aconitate hydratase: KLP28_15175. Then: Isocitrate <=> cis-Aconitate + H2O (R01900, EC 4.2.1.3). Catalysed by aconitate hydratase: KLP28_15175. Alternatively: Citrate <=> Isocitrate (R01324, EC 4.2.1.3). Catalysed by aconitate hydratase: KLP28_15175.
Step 3: Isocitrate => 2-Oxoglutarate. Isocitrate + NADP+ <=> Oxalosuccinate + NADPH + H+ (R01899, EC 1.1.1.42). Catalysed by isocitrate dehydrogenase: KLP28_04215. Then: Oxalosuccinate <=> 2-Oxoglutarate + CO2 (R00268, EC 1.1.1.42). Catalysed by isocitrate dehydrogenase: KLP28_04215. Alternatively: Isocitrate + NADP+ <=> 2-Oxoglutarate + CO2 + NADPH + H+ (R00267, EC 1.1.1.42). Catalysed by isocitrate dehydrogenase: KLP28_04215.
Step 4: 2-Oxoglutarate + Enzyme N6-(lipoyl)lysine => [Dihydrolipoyllysine-residue succinyltransferase] S-succinyldihydrolipoyllysine. 2-Oxoglutarate + Thiamin diphosphate <=> 3-Carboxy-1-hydroxypropyl-ThPP + CO2 (R00621, EC 1.2.4.2). Catalysed by multifunctional 2-oxoglutarate metabolism enzyme: KLP28_14595. Then: 3-Carboxy-1-hydroxypropyl-ThPP + Enzyme N6-(lipoyl)lysine <=> [Dihydrolipoyllysine-residue succinyltransferase] S-succinyldihydrolipoyllysine + Thiamin diphosphate (R03316, EC 1.2.4.2). Catalysed by multifunctional 2-oxoglutarate metabolism enzyme: KLP28_14595. Alternatively: 2-Oxoglutarate + Enzyme N6-(lipoyl)lysine <=> [Dihydrolipoyllysine-residue succinyltransferase] S-succinyldihydrolipoyllysine + CO2 (R01700, EC 1.2.4.2). Catalysed by multifunctional 2-oxoglutarate metabolism enzyme: KLP28_14595.
Step 5: [Dihydrolipoyllysine-residue succinyltransferase] S-succinyldihydrolipoyllysine => Succinyl-CoA + Enzyme N6-(dihydrolipoyl)lysine. Succinyl-CoA + Enzyme N6-(dihydrolipoyl)lysine <=> CoA + [Dihydrolipoyllysine-residue succinyltransferase] S-succinyldihydrolipoyllysine (R02570, EC 2.3.1.61). Catalysed by multifunctional 2-oxoglutarate metabolism enzyme: KLP28_14595.
Step 6: Enzyme N6-(dihydrolipoyl)lysine => Enzyme N6-(lipoyl)lysine. Enzyme N6-(dihydrolipoyl)lysine + NAD+ <=> Enzyme N6-(lipoyl)lysine + NADH + H+ (R07618, EC 1.8.1.4). Catalysed by dihydrolipoyl dehydrogenase: lpdA (KLP28_02710).
* Alternative to steps 4-5: 2-Oxoglutarate <=> Succinyl-CoA. 2 Reduced ferredoxin + Succinyl-CoA + CO2 + 2 H+ <=> 2 Oxidized ferredoxin + 2-Oxoglutarate + CoA (R01197, EC 1.2.7.11, 1.2.7.3). Catalysed by 2-oxoglutarate/2-oxoacid ferredoxin oxidoreductase subunit alpha: KLP28_04485; 2-oxoglutarate/2-oxoacid ferredoxin oxidoreductase subunit beta: KLP28_04490.
Step 7: Succinyl-CoA <=> Succinate. ATP + Succinate + CoA <=> ADP + Orthophosphate + Succinyl-CoA (R00405, EC 6.2.1.5). Catalysed by succinyl-CoA synthetase alpha subunit: sucD (KLP28_04700); succinyl-CoA synthetase beta subunit: sucC (KLP28_04705).
Step 8: Succinate <=> Fumarate. Quinone + Succinate <=> Hydroquinone + Fumarate (R02164, EC 1.3.5.1). Catalysed by succinate dehydrogenase flavoprotein subunit: KLP28_04175; succinate dehydrogenase iron-sulfur subunit: KLP28_04180; succinate dehydrogenase cytochrome b subunit: KLP28_04170.
Step 9: Fumarate <=> (S)-Malate. (S)-Malate <=> Fumarate + H2O (R01082, EC 4.2.1.2). Catalysed by fumarate hydratase, class I: KLP28_11920; fumarate hydratase, class II: KLP28_11905.
Step 10: (S)-Malate <=> Oxaloacetate. (S)-Malate + NAD+ <=> Oxaloacetate + NADH + H+ (R00342, EC 1.1.1.37). Catalysed by malate dehydrogenase: KLP28_04220.

[Glycine cleavage system (module M00621, complete in this genome)]
Step 1: Glycine + Lipoylprotein <=> [Protein]-S8-aminomethyldihydrolipoyllysine + CO2 (R03425, EC 1.4.4.2). Catalysed by glycine cleavage system P protein (glycine dehydrogenase): gcvP (KLP28_16610).
Step 2: [Protein]-S8-aminomethyldihydrolipoyllysine + Tetrahydrofolate <=> Dihydrolipoylprotein + 5,10-Methylenetetrahydrofolate + Ammonia (R04125, EC 2.1.2.10). Catalysed by glycine cleavage system T protein (aminomethyltransferase): gcvT (KLP28_02690).
Step 3: Dihydrolipoylprotein => Lipoylprotein. Dihydrolipoylprotein + NAD+ <=> Lipoylprotein + NADH + H+ (R03815, EC 1.8.1.4). Catalysed by dihydrolipoyl dehydrogenase: lpdA.
Step 4: From the substrate of step 2: Glycine + Tetrahydrofolate => Ammonia + 5,10-Methylenetetrahydrofolate. Glycine + Tetrahydrofolate + NAD+ <=> 5,10-Methylenetetrahydrofolate + Ammonia + CO2 + NADH + H+ (R01221, EC 1.4.1.27). Catalysed by glycine cleavage system P protein (glycine dehydrogenase): gcvP; dihydrolipoyl dehydrogenase: lpdA; glycine cleavage system T protein (aminomethyltransferase): gcvT; glycine cleavage system H protein: gcvH (KLP28_16635).

[Serine biosynthesis, glycerate-3P => serine (module M00020, complete in this genome)]
Step 1: 3-Phospho-D-glycerate => 3-Phosphonooxypyruvate. 3-Phospho-D-glycerate + NAD+ <=> 3-Phosphonooxypyruvate + NADH + H+ (R01513, EC 1.1.1.95). Catalysed by D-3-phosphoglycerate dehydrogenase / 2-oxoglutarate reductase: serA (KLP28_14195).
Step 2: 3-Phosphonooxypyruvate => O-Phospho-L-serine. O-Phospho-L-serine + 2-Oxoglutarate <=> 3-Phosphonooxypyruvate + L-Glutamate (R04173, EC 2.6.1.52). Catalysed by phosphoserine aminotransferase: KLP28_10940.
Step 3: O-Phospho-L-serine => L-Serine. O-Phospho-L-serine + H2O <=> L-Serine + Orthophosphate (R00582, EC 3.1.3.3). Catalysed by phosphoserine phosphatase: serB (KLP28_15910).

[Reductive pentose phosphate cycle (Calvin cycle) (module M00165, partly present)]
Step 1: CO2 + D-Ribulose 1,5-bisphosphate => 3-Phospho-D-glycerate. Reaction R00024. No gene is listed for this step.
Step 2: 3-Phospho-D-glycerate <=> 3-Phospho-D-glyceroyl phosphate. Reaction R01512 (KLP28_15730), as in step 7 of module M00001.
Step 3: 3-Phospho-D-glyceroyl phosphate <=> D-Glyceraldehyde 3-phosphate. Reaction R01061 (gap), as in step 6 of module M00001.
Step 4: D-Glyceraldehyde 3-phosphate <=> Glycerone phosphate. Reaction R01015 (tpiA), as in step 5 of module M00001.
Step 5: D-Glyceraldehyde 3-phosphate + Glycerone phosphate <=> D-Fructose 1,6-bisphosphate. Reaction R01068 (fbaA), as in step 4 of module M00001.
Step 6: D-Fructose 1,6-bisphosphate => D-Fructose 6-phosphate. D-Fructose 1,6-bisphosphate + H2O <=> D-Fructose 6-phosphate + Orthophosphate (R00762, EC 3.1.3.11). Catalysed by fructose-1,6-bisphosphatase II: glpX (KLP28_11985).
Step 7: D-Fructose 6-phosphate + D-Glyceraldehyde 3-phosphate <=> D-Erythrose 4-phosphate + D-Xylulose 5-phosphate. Reaction R01067 (KLP28_15765), as in step 8 of module M00004.
Step 8: D-Erythrose 4-phosphate + Glycerone phosphate => Sedoheptulose 1,7-bisphosphate. Sedoheptulose 1,7-bisphosphate <=> Glycerone phosphate + D-Erythrose 4-phosphate (R01829, EC 4.1.2.13). Catalysed by fructose-bisphosphate aldolase, class II: fbaA.
Step 9: From the product of step 7: D-Erythrose 4-phosphate + D-Fructose 6-phosphate <=> Sedoheptulose 7-phosphate + D-Glyceraldehyde 3-phosphate. Reaction R08575 (tal), as in step 7 of module M00004.
Step 10: From the product of step 8: Sedoheptulose 1,7-bisphosphate => Sedoheptulose 7-phosphate. Reaction R01845. No gene is listed for this step.
Step 11: Sedoheptulose 7-phosphate + D-Glyceraldehyde 3-phosphate <=> D-Ribose 5-phosphate + D-Xylulose 5-phosphate. Reaction R01641 (KLP28_15765), as in step 6 of module M00004.
Step 12: D-Ribose 5-phosphate <=> D-Ribulose 5-phosphate. Reaction R01056 (KLP28_03915), as in step 5 of module M00004.
Step 13: From the product of step 11: D-Xylulose 5-phosphate <=> D-Ribulose 5-phosphate. Reaction R01529 (rpe), as in step 4 of module M00004.
Step 14: D-Ribulose 5-phosphate => D-Ribulose 1,5-bisphosphate. Reaction R01523. No gene is listed for this step.

[Reductive citrate cycle (Arnon-Buchanan cycle) (module M00173, partly present)]
Step 1: Acetyl-CoA <=> Pyruvate. 2 Reduced ferredoxin + Acetyl-CoA + CO2 + 2 H+ <=> 2 Oxidized ferredoxin + Pyruvate + CoA (R01196, EC 1.2.7.11). Catalysed by 2-oxoglutarate/2-oxoacid ferredoxin oxidoreductase subunit alpha: KLP28_04485; 2-oxoglutarate/2-oxoacid ferredoxin oxidoreductase subunit beta: KLP28_04490.
Step 2: Pyruvate => Phosphoenolpyruvate. ATP + Pyruvate + H2O <=> AMP + Phosphoenolpyruvate + Orthophosphate (R00199, EC 2.7.9.2). Catalysed by pyruvate, water dikinase: ppsA (KLP28_11325).
Step 3: Phosphoenolpyruvate => Oxaloacetate. Orthophosphate + Oxaloacetate <=> H2O + Phosphoenolpyruvate + CO2 (R00345, EC 4.1.1.31). Catalysed by phosphoenolpyruvate carboxylase: ppc (KLP28_11785).
Step 4: Oxaloacetate <=> (S)-Malate. Reaction R00342 (KLP28_04220), as in step 10 of module M00009.
Step 5: (S)-Malate <=> Fumarate. Reaction R01082 (KLP28_11920, KLP28_11905), as in step 9 of module M00009.
Step 6: Fumarate <=> Succinate. Reaction R02164 (KLP28_04175, KLP28_04180, KLP28_04170), as in step 8 of module M00009.
Step 7: Succinate <=> Succinyl-CoA. Reaction R00405 (sucD, sucC), as in step 7 of module M00009.
Step 8: Succinyl-CoA <=> 2-Oxoglutarate. Reaction R01197 (KLP28_04485, KLP28_04490), as in the alternative to steps 4-5 of module M00009.
Step 9: 2-Oxoglutarate <=> Isocitrate. Reaction R00267 (KLP28_04215), as in step 3 of module M00009.
Step 10: Isocitrate => cis-Aconitate. Reaction R01900 (KLP28_15175), as in step 2 of module M00009.
Step 11: cis-Aconitate => Citrate. Reaction R01325 (KLP28_15175), as in step 2 of module M00009.
Step 12: Citrate => (3S)-Citryl-CoA. Reaction R01322. No gene is listed for this step.
Step 13: (3S)-Citryl-CoA => Oxaloacetate + Acetyl-CoA. Reaction R00354. No gene is listed for this step.

[Formaldehyde assimilation, serine pathway (module M00346, partly present)]
Step 1: Glycine => L-Serine. 5,10-Methylenetetrahydrofolate + Glycine + H2O <=> Tetrahydrofolate + L-Serine (R00945, EC 2.1.2.1). Catalysed by glycine hydroxymethyltransferase: KLP28_15675.
Step 2: L-Serine => Hydroxypyruvate. Reaction R00588. No gene is listed for this step.
Step 3: Hydroxypyruvate => D-Glycerate. Reaction R01388. No gene is listed for this step.
Step 4: D-Glycerate => 2-Phospho-D-glycerate. Reaction R08572. No gene is listed for this step.
Step 5: 2-Phospho-D-glycerate <=> Phosphoenolpyruvate. Reaction R00658 (eno), as in step 9 of module M00001.
Step 6: Phosphoenolpyruvate => Oxaloacetate. Reaction R00345 (ppc), as in step 3 of module M00173.
Step 7: Oxaloacetate <=> (S)-Malate. Reaction R00342 (KLP28_04220), as in step 10 of module M00009.
Step 8: (S)-Malate => L-Malyl-CoA. Reaction R01256. No gene is listed for this step.
Step 9: L-Malyl-CoA <=> Glyoxylate. L-Malyl-CoA <=> Acetyl-CoA + Glyoxylate (R00473, EC 4.1.3.24). Catalysed by malyl-CoA/(S)-citramalyl-CoA lyase: KLP28_00560.
Step 10: Glyoxylate => Glycine. Reaction R00588. No gene is listed for this step.

[Propanoyl-CoA metabolism, propanoyl-CoA => succinyl-CoA (module M00741, partly present)]
Step 1: Propanoyl-CoA => (S)-Methylmalonyl-CoA. ATP + Propanoyl-CoA + HCO3- <=> ADP + Orthophosphate + (S)-Methylmalonyl-CoA (R01859, EC 6.4.1.3). Catalysed by acetyl-CoA/propionyl-CoA/long-chain acyl-CoA carboxylase, biotin carboxylase, biotin carboxyl carrier protein: KLP28_06425, KLP28_10240; propionyl-CoA/long-chain acyl-CoA carboxylase carboxyl transferase subunit: KLP28_10270.
Step 2: (S)-Methylmalonyl-CoA => (R)-Methylmalonyl-CoA. (R)-Methylmalonyl-CoA <=> (S)-Methylmalonyl-CoA (R02765, EC 5.1.99.1). Catalysed by methylmalonyl-CoA/ethylmalonyl-CoA epimerase: mce (KLP28_14835).
Step 3: (R)-Methylmalonyl-CoA <=> Succinyl-CoA (R00833, EC 5.4.99.2). Catalysed by methylmalonyl-CoA mutase: scpA (KLP28_04160), KLP28_04165.

[Further reactions]
* Acetyl-CoA => Malonyl-CoA. ATP + Acetyl-CoA + HCO3- <=> ADP + Orthophosphate + Malonyl-CoA (R00742, EC 6.4.1.2). Catalysed by acetyl-CoA/propionyl-CoA/long-chain acyl-CoA carboxylase, biotin carboxylase, biotin carboxyl carrier protein: KLP28_06425, KLP28_10240.
* 3-Hydroxypropionyl-CoA => Propenoyl-CoA. 3-Hydroxypropionyl-CoA <=> Propenoyl-CoA + H2O (R03045, EC 4.2.1.17). Catalysed by 3-hydroxyacyl-CoA dehydrogenase / enoyl-CoA hydratase / 3-hydroxybutyryl-CoA epimerase: KLP28_06190.
* Propanoyl-CoA <=> L-erythro-3-Methylmalyl-CoA. Propanoyl-CoA + Glyoxylate <=> L-erythro-3-Methylmalyl-CoA (R00934, EC 4.1.3.24). Catalysed by malyl-CoA/(S)-citramalyl-CoA lyase: KLP28_00560.
* (3S)-Citramalyl-CoA <=> Acetyl-CoA + Pyruvate (R00237, EC 4.1.3.25). Catalysed by malyl-CoA/(S)-citramalyl-CoA lyase: KLP28_00560.
* Crotonoyl-CoA <=> (S)-3-Hydroxybutanoyl-CoA. (S)-3-Hydroxybutanoyl-CoA <=> Crotonoyl-CoA + H2O (R03026, EC 4.2.1.17). Catalysed by 3-hydroxyacyl-CoA dehydrogenase / enoyl-CoA hydratase / 3-hydroxybutyryl-CoA epimerase: KLP28_06190.
* (S)-3-Hydroxybutanoyl-CoA <=> Acetoacetyl-CoA. (S)-3-Hydroxybutanoyl-CoA + NAD+ <=> Acetoacetyl-CoA + NADH + H+ (R01975, EC 1.1.1.35). Catalysed by 3-hydroxyacyl-CoA dehydrogenase / enoyl-CoA hydratase / 3-hydroxybutyryl-CoA epimerase: KLP28_06190.
* Acetoacetyl-CoA <=> Acetyl-CoA. 2 Acetyl-CoA <=> CoA + Acetoacetyl-CoA (R00238, EC 2.3.1.9). Catalysed by acetyl-CoA C-acetyltransferase: KLP28_03980, KLP28_06195, KLP28_13340, KLP28_14840, KLP28_15290.
* (2S)-Ethylmalonyl-CoA <=> (2R)-Ethylmalonyl-CoA (R09979, EC 5.1.99.1). Catalysed by methylmalonyl-CoA/ethylmalonyl-CoA epimerase: mce.
* (2R)-Ethylmalonyl-CoA <=> (2S)-Methylsuccinyl-CoA (R09292, EC 5.4.99.63). Catalysed by ethylmalonyl-CoA mutase: KLP28_14750.
* Hydrogen peroxide => Oxygen. 2 Hydrogen peroxide <=> Oxygen + 2 H2O (R00009, EC 1.11.1.6). Catalysed by catalase: KLP28_05050.
* (S)-Malate <=> Pyruvate. (S)-Malate + NAD+ <=> Pyruvate + CO2 + NADH + H+ (R00214, EC 1.1.1.38). Catalysed by malate dehydrogenase (oxaloacetate-decarboxylating): KLP28_14575, KLP28_16285.
* Acetate => Acetyl-CoA. ATP + Acetate + CoA <=> AMP + Diphosphate + Acetyl-CoA (R00235, EC 6.2.1.1). Catalysed by acetyl-CoA synthetase: acs (KLP28_08505).
* 10-Formyltetrahydrofolate => 5,10-Methenyltetrahydrofolate. 5,10-Methenyltetrahydrofolate + H2O <=> 10-Formyltetrahydrofolate + H+ (R01655, EC 3.5.4.9). Catalysed by methylenetetrahydrofolate dehydrogenase (NADP+) / methenyltetrahydrofolate cyclohydrolase: KLP28_04675.
* 5,10-Methenyltetrahydrofolate => 5,10-Methylenetetrahydrofolate. 5,10-Methylenetetrahydrofolate + NADP+ <=> 5,10-Methenyltetrahydrofolate + NADPH (R01220, EC 1.5.1.5). Catalysed by methylenetetrahydrofolate dehydrogenase (NADP+) / methenyltetrahydrofolate cyclohydrolase: KLP28_04675.
* 5,10-Methylenetetrahydrofolate => 5-Methyltetrahydrofolate. 5-Methyltetrahydrofolate + NAD+ <=> 5,10-Methylenetetrahydrofolate + NADH + H+ (R07168, EC 1.5.1.54). Catalysed by methylenetetrahydrofolate reductase (NADH): metF (KLP28_02325).
* Propanoyl-CoA => Propenoyl-CoA. Propanoyl-CoA + Oxygen <=> Propenoyl-CoA + Hydrogen peroxide (R12356, EC 1.3.3.6). Catalysed by acyl-CoA oxidase: KLP28_08920.
* O-Acetyl-L-serine + Hydrogen sulfide => L-Cysteine. O-Acetyl-L-serine + Hydrogen sulfide <=> L-Cysteine + Acetate (R00897, EC 2.5.1.47). Catalysed by cysteine synthase: cysK (KLP28_01310).
* D-Ribose 5-phosphate <=> 5-Phospho-alpha-D-ribose 1-diphosphate. ATP + D-Ribose 5-phosphate <=> AMP + 5-Phospho-alpha-D-ribose 1-diphosphate (R01049, EC 2.7.6.1). Catalysed by ribose-phosphate pyrophosphokinase: KLP28_11530.
* Pyruvate => Acetyl-CoA. Pyruvate + CoA + NAD+ <=> Acetyl-CoA + CO2 + NADH + H+ (R00209, EC 1.2.1.104). Catalysed by pyruvate dehydrogenase E1 component: aceE (KLP28_03205); dihydrolipoyl dehydrogenase: lpdA; pyruvate dehydrogenase E2 component (dihydrolipoyllysine-residue acetyltransferase): sucB (KLP28_02705).
* Butanoyl-CoA => Crotonoyl-CoA. Butanoyl-CoA + FAD <=> FADH2 + Crotonoyl-CoA (R01175, EC 1.3.3.6). Catalysed by acyl-CoA oxidase: KLP28_08920.
* Crotonoyl-CoA => Butanoyl-CoA. Butanoyl-CoA + NADP+ <=> Crotonoyl-CoA + NADPH + H+ (R09738, EC 1.3.1.86). Catalysed by crotonyl-CoA reductase: ccrA (KLP28_14805).
* (S)-3-Hydroxybutanoyl-CoA <=> Acetoacetyl-CoA. (S)-3-Hydroxybutanoyl-CoA + NADP+ <=> Acetoacetyl-CoA + NADPH + H+ (R01976, EC 1.1.1.157). Catalysed by 3-hydroxybutyryl-CoA dehydrogenase: KLP28_13625, KLP28_14775.
* 2-Oxoglutarate => Succinyl-CoA. 2-Oxoglutarate + CoA + NAD+ <=> Succinyl-CoA + CO2 + NADH + H+ (R08549, EC 1.2.1.105). Catalysed by dihydrolipoyl dehydrogenase: lpdA; multifunctional 2-oxoglutarate metabolism enzyme: KLP28_14595.
* alpha-D-Glucose 6-phosphate <=> beta-D-Fructose 6-phosphate (R02740, EC 5.3.1.9). Catalysed by glucose-6-phosphate isomerase: KLP28_15755.
* L-Serine => Ammonia + Pyruvate. L-Serine <=> Pyruvate + Ammonia (R00220, EC 4.3.1.19). Catalysed by threonine dehydratase: KLP28_11730.
* Formate => CO2. Formate + NAD+ <=> H+ + CO2 + NADH (R00519, EC 1.17.1.9). Catalysed by formate dehydrogenase major subunit: fdhF (KLP28_13945).
* D-Gluconic acid => 6-Phospho-D-gluconate. ATP + D-Gluconic acid <=> ADP + 6-Phospho-D-gluconate (R01737, EC 2.7.1.12). Catalysed by gluconokinase: KLP28_03295.
* Formaldehyde => Formate. Formaldehyde + NAD+ + H2O <=> Formate + NADH + H+ (R00604, EC 1.2.1.46). Catalysed by glutathione-independent formaldehyde dehydrogenase: fdhA (KLP28_16450).

[Modules complete in this genome]
* Serine biosynthesis, glycerate-3P => serine (M00020)
* Citrate cycle, first carbon oxidation, oxaloacetate => 2-oxoglutarate (M00010)
* Citrate cycle, second carbon oxidation, 2-oxoglutarate => oxaloacetate (M00011)
* Glycolysis, core module involving three-carbon compounds (M00002)
* Pentose phosphate pathway (Pentose phosphate cycle) (M00004)
* PRPP biosynthesis, ribose-5P => PRPP (M00005)
* Pentose phosphate pathway, oxidative phase, glucose-6P => ribulose-5P (M00006)
* Glycolysis (Embden-Meyerhof pathway), glucose => pyruvate (M00001)
* Pentose phosphate pathway, non-oxidative phase, fructose-6P => ribose-5P (M00007)
* Citrate cycle (TCA cycle, Krebs cycle) (M00009)
* Glycine cleavage system (M00621)
* CAM (Crassulacean acid metabolism), dark (M00168)
* Pyruvate oxidation, pyruvate => acetyl-CoA (M00307)
